One subsystem of Path2Models BMID000000141539, a genome-scale metabolic model of Desulfurococcus kamchatkensis (strain 1221n / DSM 18924): 4 reactions and 6 genes.
The model assigns no subsystems; reactions are grouped by the KEGG pathway of their KEGG reaction, so a group may be only a fragment of its pathway. Arrows are two-way because the pipeline did not curate directions.

reaction | equation | compartment | EC | gene rule | PMID
5,6-Dihydrouracil amidohydrolase | H2O + 5,6-dihydrouracil ⇌ H(+) + N-carbamoyl-beta-alaninate | intracellular | 3.5.2.2 | DKAM_RS02980 [DKAM_0625] | -
S-adenosylmethioninamine:spermidine 3-aminopropyltransferase | H(+) + 5'-S-methyl-5'-thioadenosine + spermine(4+) ⇌ spermidine(3+) + S-adenosylmethioninaminium | intracellular | 2.5.1.16, 2.5.1.22 | DKAM_RS01440 [DKAM_0303] or MetaCyc_GHYH_307_MONOMER | -
beta-alanine:2-oxoglutarate aminotransferase | 3-oxopropanoate + L-glutamate ⇌ beta-alanine zwitterion + 2-oxoglutarate | intracellular | 2.6.1.19, 2.6.1.55 | DKAM_RS00595 [DKAM_0124] or DKAM_RS06735 [DKAM_1380] or MetaCyc_GHYH_128_MONOMER | -
L-Alanine:3-oxopropanoate aminotransferase | 3-oxopropanoate + L-alanine zwitterion ⇌ beta-alanine zwitterion + pyruvate | intracellular | 2.6.1.18 | DKAM_RS00595 [DKAM_0124] or DKAM_RS06735 [DKAM_1380] | -

Genes: DKAM_RS02980, DKAM_RS01440, MetaCyc_GHYH_307_MONOMER, DKAM_RS00595, DKAM_RS06735, MetaCyc_GHYH_128_MONOMER

Subsystem: beta-Alanine metabolism